A KEGG organism pathway
Organism: Campylobacter lari RM16701 (Prokaryotes > Bacteria > Campylobacterota > Campylobacter)
Derived from the reference map by orthology, which does not show that the pathway is active here.

Reactions
Phenol => 4-Hydroxybenzoate. 4-Hydroxybenzoate <=> Phenol + CO2 (R01238, EC 4.1.1.61). Catalysed by flavin prenyltransferase: ubiX (UPTC16701_0756).
Benzonitrile => Benzoate. Benzonitrile + 2 H2O <=> Benzoate + Ammonia (R05591, EC 3.5.5.1). Catalysed by nitrilase: UPTC16701_1132.

Name of this pathway: Aminobenzoate degradation - Campylobacter lari RM16701
KEGG pathway clr00627
Class: Metabolism > Xenobiotics biodegradation and metabolism
